Metabolic pathways - Bifidobacterium animalis subsp. lactis DSM 10140 (part 4 of 4)
KEGG pathway blt01100
Organism: Bifidobacterium animalis subsp. lactis DSM 10140 (Prokaryotes > Bacteria > Actinomycetota > Bifidobacterium)
Derived from the reference map by orthology, which does not show that the pathway is active here.

Further reactions:
- meso-2,6-Diaminoheptanedioate <=> UDP-N-acetylmuramoyl-L-alanyl-gamma-D-glutamyl-meso-2,6-diaminopimelate. ATP + UDP-N-acetylmuramoyl-L-alanyl-D-glutamate + meso-2,6-Diaminoheptanedioate <=> ADP + Orthophosphate + UDP-N-acetylmuramoyl-L-alanyl-gamma-D-glutamyl-meso-2,6-diaminopimelate (R02788, EC 6.3.2.13). Catalysed by UDP-N-acetylmuramoyl-L-alanyl-D-glutamate--2,6-diaminopimelate ligase: murE (Balat_1168).
- UDP-N-acetylmuramoyl-L-alanyl-gamma-D-glutamyl-meso-2,6-diaminopimelate <=> UDP-N-acetylmuramoyl-L-alanyl-D-glutamyl-6-carboxy-L-lysyl-D-alanyl-D-alanine. ATP + UDP-N-acetylmuramoyl-L-alanyl-gamma-D-glutamyl-meso-2,6-diaminopimelate + D-Alanyl-D-alanine <=> ADP + Orthophosphate + UDP-N-acetylmuramoyl-L-alanyl-D-glutamyl-6-carboxy-L-lysyl-D-alanyl-D-alanine (R04617, EC 6.3.2.10). Catalysed by UDP-N-acetylmuramoyl-tripeptide--D-alanyl-D-alanine ligase: Balat_1202.
- UDP-N-acetylmuramoyl-L-alanyl-D-glutamyl-6-carboxy-L-lysyl-D-alanyl-D-alanine <=> Undecaprenyl-diphospho-N-acetylmuramoyl-L-alanyl-D-glutamyl-meso-2,6-diaminopimeloyl-D-alanyl-D-alanine. UDP-N-acetylmuramoyl-L-alanyl-D-glutamyl-6-carboxy-L-lysyl-D-alanyl-D-alanine + di-trans,poly-cis-Undecaprenyl phosphate <=> UMP + Undecaprenyl-diphospho-N-acetylmuramoyl-L-alanyl-D-glutamyl-meso-2,6-diaminopimeloyl-D-alanyl-D-alanine (R05630, EC 2.7.8.13). Catalysed by phospho-N-acetylmuramoyl-pentapeptide-transferase: mraY (Balat_1201).
- Undecaprenyl-diphospho-N-acetylmuramoyl-L-alanyl-D-glutamyl-meso-2,6-diaminopimeloyl-D-alanyl-D-alanine <=> Undecaprenyl-diphospho-N-acetylmuramoyl-(N-acetylglucosamine)-L-alanyl-D-glutamyl-meso-2,6-diaminopimeloyl-D-alanyl-D-alanine. Undecaprenyl-diphospho-N-acetylmuramoyl-L-alanyl-D-glutamyl-meso-2,6-diaminopimeloyl-D-alanyl-D-alanine + UDP-N-acetyl-alpha-D-glucosamine <=> Undecaprenyl-diphospho-N-acetylmuramoyl-(N-acetylglucosamine)-L-alanyl-D-glutamyl-meso-2,6-diaminopimeloyl-D-alanyl-D-alanine + UDP (R05032, EC 2.4.1.227). Catalysed by UDP-N-acetylglucosamine--N-acetylmuramyl-(pentapeptide) pyrophosphoryl-undecaprenol N-acetylglucosamine transferase: Balat_1198.
- Sucrose <=> D-Glucose + D-Fructose. Sucrose + H2O <=> D-Fructose + D-Glucose (R00801, EC 3.2.1.10, 3.2.1.20, 3.2.1.26). Catalysed by oligo-1,6-glucosidase: Balat_1593; alpha-glucosidase: alpha-1 (Balat_1573); beta-fructofuranosidase: Balat_1241.
- Sucrose <=> D-Glucose 1-phosphate. Sucrose + Orthophosphate <=> D-Fructose + D-Glucose 1-phosphate (R00803, EC 2.4.1.7). Catalysed by sucrose phosphorylase: Balat_0138.
- Cellobiose <=> D-Glucose. Cellobiose + H2O <=> 2 D-Glucose (R00306, EC 3.2.1.21). Catalysed by beta-glucosidase: Balat_0049, Balat_1551; beta-glucosidase: Balat_0151.
- Cellodextrin <=> Cellobiose. Cellodextrin + (n-2) H2O <=> (n-2) D-Glucose + Cellobiose (R02887, EC 3.2.1.21). Catalysed by beta-glucosidase: Balat_0049, Balat_1551; beta-glucosidase: Balat_0151.
- beta-D-Glucoside <=> D-Glucose. beta-D-Glucoside + H2O <=> D-Glucose + ROH (R03527, EC 3.2.1.21). Catalysed by beta-glucosidase: Balat_0049, Balat_1551; beta-glucosidase: Balat_0151.
- L-Arabinose <=> L-Ribulose (R01761, EC 5.3.1.4). Catalysed by L-arabinose isomerase: Balat_0068.
- O-Succinyl-L-homoserine <=> 2-Oxobutanoate. O-Succinyl-L-homoserine + H2O <=> 2-Oxobutanoate + Succinate + Ammonia (R00999, EC 2.5.1.48). Catalysed by cystathionine gamma-synthase: Balat_0563.
- O-Succinyl-L-homoserine <=> L-Homocysteine. O-Succinyl-L-homoserine + Hydrogen sulfide <=> L-Homocysteine + Succinate (R01288, EC 2.5.1.48). Catalysed by cystathionine gamma-synthase: Balat_0563.
- Nicotinate D-ribonucleotide <=> Nicotinate. Nicotinate D-ribonucleotide + Diphosphate + ADP + Orthophosphate <=> Nicotinate + 5-Phospho-alpha-D-ribose 1-diphosphate + ATP + H2O + H+ (R01724, EC 6.3.4.21). Catalysed by nicotinate phosphoribosyltransferase: Balat_0284.
- Nicotinate D-ribonucleotide <=> Deamino-NAD+. Deamino-NAD+ + H2O <=> AMP + Nicotinate D-ribonucleotide (R03004, EC 3.6.1.22). Catalysed by NAD+ diphosphatase: Balat_1366.
- Nicotinate D-ribonucleotide <=> Nicotinate D-ribonucleoside. Nicotinate D-ribonucleotide + H2O <=> Nicotinate D-ribonucleoside + Orthophosphate (R03346, EC 3.1.3.5). Catalysed by 5'-nucleotidase: Balat_0464.
- NAD+ <=> NADP+. ATP + NAD+ <=> ADP + NADP+ (R00104, EC 2.7.1.23). Catalysed by NAD+ kinase: Balat_0735.
- NAD+ <=> Nicotinamide. NAD+ + Histone N6-acetyl-L-lysine + H2O <=> Nicotinamide + Histone-L-lysine + O-Acetyl-ADP-ribose + H+ (R10633, EC 2.3.1.286). Catalysed by NAD-dependent protein deacetylase/lipoamidase: Balat_1591.
- NAD+ <=> Nicotinamide. NAD+ + Protein N6-acetyl-L-lysine + H2O <=> Nicotinamide + Protein lysine + O-Acetyl-ADP-ribose + H+ (R10634, EC 2.3.1.286). Catalysed by NAD-dependent protein deacetylase/lipoamidase: Balat_1591.
- NAD+ <=> NADP+. NADPH + NAD+ + H+ <=> NADP+ + NADH + H+ (R13176, EC 7.1.1.1). Catalysed by proton-translocating NAD(P)+ transhydrogenase subunit alpha: Balat_0901, Balat_0902; proton-translocating NAD(P)+ transhydrogenase subunit beta: Balat_0900.
- dGDP <=> dGTP. dGTP + Pyruvate <=> dGDP + Phosphoenolpyruvate (R01858, EC 2.7.1.40). Catalysed by pyruvate kinase: Balat_0984.
- dGDP <=> dGMP. ATP + dGMP <=> ADP + dGDP (R02090, EC 2.7.4.8). Catalysed by guanylate kinase: Balat_0628.
- 1,4-beta-D-Mannan <=> D-Mannose. 1,4-beta-D-Mannan + (n-1) H2O <=> n D-Mannose (R01332, EC 3.2.1.78). Catalysed by mannan endo-1,4-beta-mannosidase: Balat_1450.
- L-Alanine <=> D-Alanine (R00401, EC 5.1.1.1). Catalysed by alanine racemase: Balat_0584.
- Formyl-CoA <=> Oxalyl-CoA. Oxalyl-CoA <=> Formyl-CoA + CO2 (R01908, EC 4.1.1.8). Catalysed by oxalyl-CoA decarboxylase: oxc (Balat_1453).
- Formyl-CoA + Oxalate <=> Oxalyl-CoA + Formate. Formyl-CoA + Oxalate <=> Formate + Oxalyl-CoA (R07290, EC 2.8.3.16). Catalysed by formyl-CoA transferase: frc (Balat_1449).
- Indole <=> L-Tryptophan. L-Serine + Indole <=> L-Tryptophan + H2O (R00674, EC 4.2.1.20). Catalysed by tryptophan synthase alpha chain: trpA; tryptophan synthase beta chain: Balat_0788.
- Pyridoxamine phosphate <=> Pyridoxamine. ATP + Pyridoxamine <=> ADP + Pyridoxamine phosphate (R02493, EC 2.7.1.35). Catalysed by pyridoxine kinase: Balat_1064.
- Thiamine <=> 5-(2-Hydroxyethyl)-4-methylthiazole + 4-Amino-5-hydroxymethyl-2-methylpyrimidine. Thiamine + H2O <=> 4-Amino-5-hydroxymethyl-2-methylpyrimidine + 5-(2-Hydroxyethyl)-4-methylthiazole + H+ (R02133, EC 3.5.99.2). Catalysed by thiaminase (transcriptional activator TenA): Balat_0685.
- 4-Amino-5-aminomethyl-2-methylpyrimidine <=> 4-Amino-5-hydroxymethyl-2-methylpyrimidine. 4-Amino-5-aminomethyl-2-methylpyrimidine + H2O <=> 4-Amino-5-hydroxymethyl-2-methylpyrimidine + Ammonia (R09993, EC 3.5.99.2). Catalysed by thiaminase (transcriptional activator TenA): Balat_0685.
- dTTP <=> dTMP. dTTP + H2O <=> dTMP + Diphosphate (R11323, EC 3.6.1.-). Catalysed by nucleoside triphosphate pyrophosphatase: Balat_1407.
- Thymidine <=> dTMP. dTMP + H2O <=> Thymidine + Orthophosphate (R01569, EC 3.1.3.5). Catalysed by 5'-nucleotidase: Balat_0464.
- Biotin <=> Biotinyl-5'-AMP. ATP + Biotin <=> Diphosphate + Biotinyl-5'-AMP (R01074, EC 6.3.4.15). Catalysed by BirA family transcriptional regulator, biotin operon repressor / biotin---[acetyl-CoA-carboxylase] ligase: Balat_0313.
- Biotinyl-5'-AMP <=> Holo-[carboxylase]. Biotinyl-5'-AMP + Apo-[carboxylase] <=> AMP + Holo-[carboxylase] (R05145, EC 6.3.4.15). Catalysed by BirA family transcriptional regulator, biotin operon repressor / biotin---[acetyl-CoA-carboxylase] ligase: Balat_0313.
- HCO3- <=> CO2. HCO3- + H+ <=> CO2 + H2O (R10092, EC 4.2.1.1). Catalysed by carbonic anhydrase: Balat_0058.
- ADP-glucose <=> alpha-Maltose 1-phosphate. ADP-glucose + D-Glucose 1-phosphate <=> ADP + alpha-Maltose 1-phosphate (R11530, EC 2.4.1.342). Catalysed by alpha-maltose-1-phosphate synthase: Balat_0888.
- alpha-Maltose 1-phosphate <=> Amylose. alpha-Maltose 1-phosphate + Amylose(n) <=> Orthophosphate + Amylose(n+2) (R09994, EC 2.4.99.16). Catalysed by starch synthase (maltosyl-transferring): Balat_1458.
- Starch <=> Dextrin. Starch <=> Dextrin + Maltose (R02112, EC 3.2.1.1). Catalysed by alpha-amylase: Balat_0952.
- Maltodextrin <=> Maltose. Maltodextrin + H2O <=> Maltose (R11262, EC 3.2.1.1). Catalysed by alpha-amylase: Balat_0952.
- Maltose <=> D-Glucose. Maltose + H2O <=> 2 D-Glucose (R00028, EC 3.2.1.20). Catalysed by alpha-glucosidase: alpha-1.
- Maltose <=> D-Glucose. Amylose + n D-Glucose <=> n Maltose (R05196, EC 2.4.1.25). Catalysed by 4-alpha-glucanotransferase: Balat_0373, Balat_1567.
- Tetrahydrobiopterin <=> 7,8-Dihydrobiopterin. Tetrahydrobiopterin + NADP+ <=> 7,8-Dihydrobiopterin + NADPH + H+ (R11765, EC 1.5.1.3). Catalysed by dihydrofolate reductase: Balat_0458.
- Naringenin <=> Naringenin 7-O-beta-D-glucoside. Naringenin 7-O-beta-D-glucoside + H2O <=> Naringenin + beta-D-Glucose (R13081, EC 3.2.1.21). Catalysed by beta-glucosidase: Balat_0049, Balat_1551; beta-glucosidase: Balat_0151.
- (S)-4-Hydroxymandelonitrile <=> Dhurrin. Dhurrin + H2O <=> (S)-4-Hydroxymandelonitrile + beta-D-Glucose (R10035, EC 3.2.1.21). Catalysed by beta-glucosidase: Balat_0049, Balat_1551; beta-glucosidase: Balat_0151.
- N-Acylsphingosine <=> Glucosylceramide. Glucosylceramide + H2O <=> D-Glucose + N-Acylsphingosine (R01498, EC 3.2.1.45). Catalysed by glucosylceramidase: Balat_0052, Balat_1418.
- Reduced FMN <=> FMN. Reduced FMN + NADP+ <=> FMN + NADPH + H+ (R05706, EC 1.5.1.38). Catalysed by FMN reductase (NADPH): Balat_1576.
- Propanoate <=> Propanoyl phosphate. ATP + Propanoate <=> ADP + Propanoyl phosphate (R01353, EC 2.7.2.1). Catalysed by acetate kinase: Balat_0973.
- myo-Inositol 4-phosphate <=> myo-Inositol. myo-Inositol 4-phosphate + H2O <=> myo-Inositol + Orthophosphate (R01186, EC 3.1.3.25). Catalysed by myo-inositol-1(or 4)-monophosphatase: Balat_0639.
- 3,4-Dihydroxymandelaldehyde <=> 3,4-Dihydroxyphenylethyleneglycol. 3,4-Dihydroxyphenylethyleneglycol + NAD+ <=> 3,4-Dihydroxymandelaldehyde + NADH + H+ (R04880, EC 1.1.1.1). Catalysed by acetaldehyde dehydrogenase / alcohol dehydrogenase: Balat_0378.
- D-Galactose <=> D-Tagatose (R13545, EC 5.3.1.4). Catalysed by L-arabinose isomerase: Balat_0068.
- UDP-L-arabinose <=> UDP-L-arabinofuranose (R09009, EC 5.4.99.9). Catalysed by UDP-galactopyranose mutase: Balat_1508.
- Arabinan <=> L-Arabinose. Arabinan + H2O <=> Arabinan + L-Arabinose (R01762, EC 3.2.1.55). Catalysed by alpha-L-arabinofuranosidase: Balat_0065.
- Lactose <=> alpha-D-Glucose + D-Galactose. Lactose + H2O <=> alpha-D-Glucose + D-Galactose (R01678, EC 3.2.1.23). Catalysed by beta-galactosidase: Balat_0268, lacZ (Balat_0476).
- Raffinose <=> Sucrose. Raffinose + H2O <=> D-Galactose + Sucrose (R01103, EC 3.2.1.22). Catalysed by alpha-galactosidase: Balat_1537, Balat_1601.
- Raffinose <=> Melibiose. Raffinose + H2O <=> Melibiose + D-Fructose (R02410, EC 3.2.1.26). Catalysed by beta-fructofuranosidase: Balat_1241.
- Melibiose <=> D-Glucose. Melibiose + H2O <=> D-Galactose + D-Glucose (R01101, EC 3.2.1.22). Catalysed by alpha-galactosidase: Balat_1537, Balat_1601.
- Stachyose <=> D-Gal alpha 1->6D-Gal alpha 1->6D-Glucose. Stachyose + H2O <=> D-Gal alpha 1->6D-Gal alpha 1->6D-Glucose + D-Fructose (R03635, EC 3.2.1.26). Catalysed by beta-fructofuranosidase: Balat_1241.
- D-Gal alpha 1->6D-Gal alpha 1->6D-Glucose <=> D-Galactose. D-Gal alpha 1->6D-Gal alpha 1->6D-Glucose + H2O <=> D-Galactose + Melibiose (R05549, EC 3.2.1.22). Catalysed by alpha-galactosidase: Balat_1537, Balat_1601.
- Raffinose <=> Stachyose. Stachyose + H2O <=> Raffinose + D-Galactose (R03634, EC 3.2.1.22). Catalysed by alpha-galactosidase: Balat_1537, Balat_1601.
- sn-Glycerol 3-phosphate <=> Glycerol. sn-Glycerol 3-phosphate + H2O <=> Glycerol + Orthophosphate (R00841, EC 3.1.3.21). Catalysed by glycerol-1-phosphatase: Balat_0731.
- sn-Glycerol 3-phosphate <=> Glycerone phosphate. sn-Glycerol 3-phosphate + NAD+ <=> Glycerone phosphate + NADH + H+ (R00842, EC 1.1.1.94). Catalysed by glycerol-3-phosphate dehydrogenase (NAD(P)+): Balat_0247.
- sn-Glycerol 3-phosphate <=> Glycerone phosphate. sn-Glycerol 3-phosphate + NADP+ <=> Glycerone phosphate + NADPH + H+ (R00844, EC 1.1.1.94). Catalysed by glycerol-3-phosphate dehydrogenase (NAD(P)+): Balat_0247.
- Taurocholate <=> Cholic acid. Taurocholate + H2O <=> Cholic acid + Taurine (R02797, EC 3.5.1.24). Catalysed by choloylglycine hydrolase: bsh (Balat_0863).
- Glycocholate <=> Cholic acid. Glycocholate + H2O <=> Cholic acid + Glycine (R05835, EC 3.5.1.24). Catalysed by choloylglycine hydrolase: bsh.
- Lactosylceramide <=> Globotriaosylceramide. H2O + Globotriaosylceramide <=> D-Galactose + Lactosylceramide (R05961, EC 3.2.1.22). Catalysed by alpha-galactosidase: Balat_1537, Balat_1601.
- CDP-diacylglycerol <=> Phosphatidylglycerophosphate. CDP-diacylglycerol + sn-Glycerol 3-phosphate <=> CMP + Phosphatidylglycerophosphate (R01801, EC 2.7.8.5). Catalysed by CDP-diacylglycerol---glycerol-3-phosphate 3-phosphatidyltransferase: Balat_1118.
- CDP-diacylglycerol + Phosphatidylglycerol <=> Cardiolipin. Phosphatidylglycerol + CDP-diacylglycerol <=> Cardiolipin + CMP (R02030, EC 2.7.8.41). Catalysed by cardiolipin synthase (CMP-forming): Balat_0794.
- D-Glucose 6-phosphate <=> D-Fructose 6-phosphate (R00771, EC 5.3.1.9). Catalysed by glucose-6-phosphate isomerase: Balat_0293.
- D-Glucose 6-phosphate <=> 1D-myo-Inositol 3-phosphate (R07324, EC 5.5.1.4). Catalysed by myo-inositol-1-phosphate synthase: Balat_0219.
- Lactosylceramide <=> Glucosylceramide. Lactosylceramide + H2O <=> Glucosylceramide + D-Galactose (R03355, EC 3.2.1.23). Catalysed by beta-galactosidase: Balat_0268, lacZ.
- Cys-Gly <=> Glycine + L-Cysteine. Cys-Gly + H2O <=> L-Cysteine + Glycine (R00899, EC 3.4.11.2). Catalysed by aminopeptidase N: Balat_1327.
- R-S-Cysteinylglycine <=> S-Substituted L-cysteine. R-S-Cysteinylglycine + H2O <=> S-Substituted L-cysteine + Glycine (R04951, EC 3.4.11.2). Catalysed by aminopeptidase N: Balat_1327.
- ITP <=> IMP. ITP + H2O <=> IMP + Diphosphate (R00720, EC 3.6.1.66). Catalysed by XTP/dITP diphosphohydrolase: Balat_0287.
- Ethanol <=> Acetaldehyde. Ethanol + NAD+ <=> Acetaldehyde + NADH + H+ (R00754, EC 1.1.1.1). Catalysed by acetaldehyde dehydrogenase / alcohol dehydrogenase: Balat_0378.
- Dolichyl phosphate D-mannose <=> GDP-mannose + Dolichyl phosphate. GDP-mannose + Dolichyl phosphate <=> GDP + Dolichyl phosphate D-mannose (R01009, EC 2.4.1.83). Catalysed by dolichol-phosphate mannosyltransferase: Balat_1354.
- D-Ribose <=> D-Ribose 5-phosphate. ATP + D-Ribose <=> ADP + D-Ribose 5-phosphate (R01051, EC 2.7.1.15). Catalysed by ribokinase: Balat_1501.
- ADP-ribose <=> D-Ribose 5-phosphate. ADP-ribose + H2O <=> AMP + D-Ribose 5-phosphate (R01054, EC 3.6.1.13, 3.6.1.-). Catalysed by ADP-ribose diphosphatase: Balat_0982.
- Butanal <=> Butanoyl-CoA. Butanal + CoA + NAD+ <=> Butanoyl-CoA + NADH + H+ (R01172, EC 1.2.1.10). Catalysed by acetaldehyde dehydrogenase / alcohol dehydrogenase: Balat_0378.
- O-Acetyl-L-homoserine <=> L-Homocysteine. O-Acetyl-L-homoserine + Hydrogen sulfide <=> L-Homocysteine + Acetate (R01287, EC 2.5.1.49). Catalysed by O-acetylhomoserine (thiol)-lyase: Balat_0434, Balat_0505, Balat_1063.
- 1,4-beta-D-Xylan <=> D-Xylose. D-Xylose + 1,4-beta-D-Xylan <=> 1,4-beta-D-Xylan + H2O (R01433, EC 3.2.1.37). Catalysed by xylan 1,4-beta-xylosidase: Balat_0512, Balat_0517.
- D-Xylose <=> D-Xylulose (R01432, EC 5.3.1.5). Catalysed by xylose isomerase: Balat_0511.
- Deoxycytidine <=> dCMP. dCMP + H2O <=> Deoxycytidine + Orthophosphate (R01664, EC 3.1.3.5). Catalysed by 5'-nucleotidase: Balat_0464.
- Pyridoxal <=> Pyridoxine. Pyridoxine + NADP+ <=> Pyridoxal + NADPH + H+ (R01708, EC 1.1.1.65). Catalysed by pyridoxine 4-dehydrogenase: Balat_0330.
- O-Acetyl-L-homoserine <=> L-Homoserine. Acetyl-CoA + L-Homoserine <=> CoA + O-Acetyl-L-homoserine (R01776, EC 2.3.1.31). Catalysed by homoserine O-succinyltransferase/O-acetyltransferase: Balat_1436.
- O-Acetyl-L-homoserine <=> L-Homocysteine. O-Acetyl-L-homoserine + Thiosulfate + Thioredoxin + H+ <=> L-Homocysteine + Sulfite + Thioredoxin disulfide + Acetate (R02026). Catalysed by cystathionine gamma-synthase: Balat_0563; O-acetylhomoserine (thiol)-lyase: Balat_0434, Balat_0505, Balat_1063.
- Nicotinamide-beta-riboside <=> Nicotinamide D-ribonucleotide. Nicotinamide D-ribonucleotide + H2O <=> Nicotinamide-beta-riboside + Orthophosphate (R02323, EC 3.1.3.5). Catalysed by 5'-nucleotidase: Balat_0464.
- Nicotinamide D-ribonucleotide <=> NAD+. NAD+ + H2O <=> AMP + Nicotinamide D-ribonucleotide (R00103, EC 3.6.1.22). Catalysed by NAD+ diphosphatase: Balat_1366.
- Nicotinamide D-ribonucleotide <=> NAD+. ATP + Nicotinamide D-ribonucleotide <=> Diphosphate + NAD+ (R00137, EC 2.7.7.18). Catalysed by nicotinate-nucleotide adenylyltransferase: nadD.
- Nicotinamide D-ribonucleotide <=> Nicotinate D-ribonucleotide. Nicotinamide D-ribonucleotide + H2O <=> Nicotinate D-ribonucleotide + Ammonia (R02322, EC 3.5.1.42). Catalysed by nicotinamide-nucleotide amidase: Balat_1117.
- Deoxyuridine <=> dUMP. dUMP + H2O <=> Deoxyuridine + Orthophosphate (R02102, EC 3.1.3.5). Catalysed by 5'-nucleotidase: Balat_0464.
- beta-D-Fructose 6-phosphate <=> alpha-D-Glucose 6-phosphate. alpha-D-Glucose 6-phosphate <=> beta-D-Fructose 6-phosphate (R02740, EC 5.3.1.9). Catalysed by glucose-6-phosphate isomerase: Balat_0293.
- 2-Deoxy-D-ribose 5-phosphate <=> Deoxyribose. 2-Deoxy-D-ribose 5-phosphate + ADP <=> Deoxyribose + ATP (R02750, EC 2.7.1.15). Catalysed by ribokinase: Balat_1501.
- UDP-N-acetylmuramoyl-L-alanine <=> UDP-N-acetylmuramoyl-L-alanyl-D-glutamate. ATP + UDP-N-acetylmuramoyl-L-alanine + D-Glutamate <=> ADP + Orthophosphate + UDP-N-acetylmuramoyl-L-alanyl-D-glutamate (R02783, EC 6.3.2.9). Catalysed by UDP-N-acetylmuramoylalanine--D-glutamate ligase: Balat_1200.
- UDP-N-acetylmuramoyl-L-alanyl-gamma-D-glutamyl-L-lysine <=> UDPMurNAc(oyl-L-Ala-D-gamma-Glu-L-Lys-D-Ala-D-Ala). ATP + UDP-N-acetylmuramoyl-L-alanyl-gamma-D-glutamyl-L-lysine + D-Alanyl-D-alanine <=> ADP + Orthophosphate + UDPMurNAc(oyl-L-Ala-D-gamma-Glu-L-Lys-D-Ala-D-Ala) (R04573, EC 6.3.2.10). Catalysed by UDP-N-acetylmuramoyl-tripeptide--D-alanyl-D-alanine ligase: Balat_1202.
- UDPMurNAc(oyl-L-Ala-D-gamma-Glu-L-Lys-D-Ala-D-Ala) <=> MurAc(oyl-L-Ala-D-gamma-Glu-L-Lys-D-Ala-D-Ala)-diphospho-undecaprenol. UDPMurNAc(oyl-L-Ala-D-gamma-Glu-L-Lys-D-Ala-D-Ala) + di-trans,poly-cis-Undecaprenyl phosphate <=> UMP + MurAc(oyl-L-Ala-D-gamma-Glu-L-Lys-D-Ala-D-Ala)-diphospho-undecaprenol (R05629, EC 2.7.8.13). Catalysed by phospho-N-acetylmuramoyl-pentapeptide-transferase: mraY.
- MurAc(oyl-L-Ala-D-gamma-Glu-L-Lys-D-Ala-D-Ala)-diphospho-undecaprenol <=> Undecaprenyl-diphospho-N-acetylmuramoyl-(N-acetylglucosamine)-L-alanyl-gamma-D-glutamyl-L-lysyl-D-alanyl-D-alanine. MurAc(oyl-L-Ala-D-gamma-Glu-L-Lys-D-Ala-D-Ala)-diphospho-undecaprenol + UDP-N-acetyl-alpha-D-glucosamine <=> Undecaprenyl-diphospho-N-acetylmuramoyl-(N-acetylglucosamine)-L-alanyl-gamma-D-glutamyl-L-lysyl-D-alanyl-D-alanine + UDP (R05662, EC 2.4.1.227). Catalysed by UDP-N-acetylglucosamine--N-acetylmuramyl-(pentapeptide) pyrophosphoryl-undecaprenol N-acetylglucosamine transferase: Balat_1198.
- Undecaprenyl-diphospho-N-acetylmuramoyl-(N-acetylglucosamine)-L-alanyl-gamma-D-glutamyl-L-lysyl-D-alanyl-D-alanine <=> Undecaprenyl-diphospho-N-acetylmuramoyl-(N-acetylglucosamine)-L-alanyl-D-isoglutaminyl-L-lysyl-D-alanyl-D-alanine. ATP + Undecaprenyl-diphospho-N-acetylmuramoyl-(N-acetylglucosamine)-L-alanyl-gamma-D-glutamyl-L-lysyl-D-alanyl-D-alanine + Ammonia <=> ADP + Orthophosphate + Undecaprenyl-diphospho-N-acetylmuramoyl-(N-acetylglucosamine)-L-alanyl-D-isoglutaminyl-L-lysyl-D-alanyl-D-alanine (R05030, EC 6.3.5.13). Catalysed by lipid II isoglutaminyl synthase (glutamine-hydrolysing): Balat_0196; lipid II isoglutaminyl synthase (glutamine-hydrolysing): Balat_0195.
- Undecaprenyl-diphospho-N-acetylmuramoyl-(N-acetylglucosamine)-L-alanyl-gamma-D-glutamyl-L-lysyl-(L-alanyl)-D-alanyl-D-alanine <=> Undecaprenyl-diphospho-N-acetylmuramoyl-(N-acetylglucosamine)-L-alanyl-gamma-D-glutamyl-L-lysyl-(L-alanyl-L-alanyl)-D-alanyl-D-alanine. L-Alanyl-tRNA + Undecaprenyl-diphospho-N-acetylmuramoyl-(N-acetylglucosamine)-L-alanyl-gamma-D-glutamyl-L-lysyl-(L-alanyl)-D-alanyl-D-alanine <=> tRNA(Ala) + Undecaprenyl-diphospho-N-acetylmuramoyl-(N-acetylglucosamine)-L-alanyl-gamma-D-glutamyl-L-lysyl-(L-alanyl-L-alanyl)-D-alanyl-D-alanine (R08780, EC 2.3.2.-). Catalysed by alanine adding enzyme: Balat_0288.
- XTP <=> Xanthosine 5'-phosphate. XTP + H2O <=> Xanthosine 5'-phosphate + Diphosphate (R02720, EC 3.6.1.66). Catalysed by XTP/dITP diphosphohydrolase: Balat_0287.
- Pantetheine <=> Pantetheine 4'-phosphate. ATP + Pantetheine <=> ADP + Pantetheine 4'-phosphate (R02971, EC 2.7.1.33). Catalysed by type III pantothenate kinase: Balat_0557.
- 3-Mercaptolactate <=> Mercaptopyruvate. 3-Mercaptolactate + NAD+ <=> Mercaptopyruvate + NADH + H+ (R03104, EC 1.1.1.27). Catalysed by L-lactate dehydrogenase: Balat_0321, Balat_1214.
- UDP-N-acetylmuramoyl-L-alanine <=> UDP-N-acetylmuramate. ATP + UDP-N-acetylmuramate + L-Alanine <=> ADP + Orthophosphate + UDP-N-acetylmuramoyl-L-alanine (R03193, EC 6.3.2.8). Catalysed by UDP-N-acetylmuramate--alanine ligase: Balat_1197.
- O-Acetyl-L-homoserine <=> L-Cystathionine. O-Acetyl-L-homoserine + L-Cysteine <=> L-Cystathionine + Acetate (R03217, EC 2.5.1.48). Catalysed by cystathionine gamma-synthase: Balat_0563.
- 2-Carboxy-2,5-dihydro-5-oxofuran-2-acetate <=> 2-Oxo-2,3-dihydrofuran-5-acetate. 2-Carboxy-2,5-dihydro-5-oxofuran-2-acetate <=> 2-Oxo-2,3-dihydrofuran-5-acetate + CO2 (R03470, EC 4.1.1.44). Catalysed by 4-carboxymuconolactone decarboxylase: Balat_0114, Balat_0862.
- Carbamate <=> Carbamoyl phosphate. ATP + Carbamate <=> ADP + Carbamoyl phosphate (R01395, EC 6.3.5.5). Catalysed by carbamoyl-phosphate synthase large subunit: Balat_0626; carbamoyl-phosphate synthase small subunit: Balat_0625.
- L-Selenocysteine <=> L-Alanine + Hydrogen selenide. L-Selenocysteine + Reduced acceptor <=> Hydrogen selenide + L-Alanine + Acceptor (R03599, EC 4.4.1.16). Catalysed by cysteine desulfurase / selenocysteine lyase: Balat_0916.
- Glutaminyl-tRNA <=> L-Glutamyl-tRNA(Gln). Glutaminyl-tRNA + L-Glutamate + Orthophosphate + ADP <=> L-Glutamyl-tRNA(Gln) + L-Glutamine + ATP + H2O (R03905, EC 6.3.5.7). Catalysed by aspartyl-tRNA(Asn)/glutamyl-tRNA(Gln) amidotransferase subunit A: gatA (Balat_1474); aspartyl-tRNA(Asn)/glutamyl-tRNA(Gln) amidotransferase subunit B: gatB (Balat_1473); aspartyl-tRNA(Asn)/glutamyl-tRNA(Gln) amidotransferase subunit C: Balat_1475.
- alpha-D-Galactosyl-(1->4)-beta-D-galactosyl-(1->4)-beta-D-glucosyl-(1<->1)-ceramide <=> Lactosylceramide. alpha-D-Galactosyl-(1->4)-beta-D-galactosyl-(1->4)-beta-D-glucosyl-(1<->1)-ceramide + H2O <=> D-Galactose + Lactosylceramide (R03618, EC 3.2.1.22). Catalysed by alpha-galactosidase: Balat_1537, Balat_1601.
- L-Selenocysteine <=> L-Selenocystathionine. O-Phosphorylhomoserine + L-Selenocysteine <=> L-Selenocystathionine + Orthophosphate (R04944, EC 2.5.1.48). Catalysed by cystathionine gamma-synthase: Balat_0563.
- L-Selenocystathionine <=> Selenohomocysteine. L-Selenocystathionine + H2O <=> Selenohomocysteine + Ammonia + Pyruvate (R04941, EC 4.4.1.13). Catalysed by cysteine-S-conjugate beta-lyase: Balat_0433; cysteine-S-conjugate beta-lyase: Balat_0950, Balat_1073.
- Selenohomocysteine <=> L-Selenomethionine. Selenohomocysteine + 5-Methyltetrahydropteroyltri-L-glutamate <=> L-Selenomethionine + Tetrahydropteroyltri-L-glutamate (R09365, EC 2.1.1.14). Catalysed by 5-methyltetrahydropteroyltriglutamate--homocysteine methyltransferase: Balat_0884.
- L-Selenomethionine <=> Selenomethionyl-tRNA(Met). ATP + L-Selenomethionine + tRNA(Met) <=> AMP + Diphosphate + Selenomethionyl-tRNA(Met) (R04773, EC 6.1.1.10). Catalysed by methionyl-tRNA synthetase: Balat_1542.
- L-Selenocysteine <=> L-Selenocystathionine. O-Succinyl-L-homoserine + L-Selenocysteine <=> L-Selenocystathionine + Succinate (R04946, EC 2.5.1.48). Catalysed by cystathionine gamma-synthase: Balat_0563.
- trans-3-Chloroallyl aldehyde <=> trans-3-Chloro-2-propene-1-ol. trans-3-Chloro-2-propene-1-ol + NAD+ <=> trans-3-Chloroallyl aldehyde + NADH + H+ (R05233, EC 1.1.1.1). Catalysed by acetaldehyde dehydrogenase / alcohol dehydrogenase: Balat_0378.
- cis-3-Chloroallyl aldehyde <=> cis-3-Chloro-2-propene-1-ol. cis-3-Chloro-2-propene-1-ol + NAD+ <=> cis-3-Chloroallyl aldehyde + NADH + H+ (R05234, EC 1.1.1.1). Catalysed by acetaldehyde dehydrogenase / alcohol dehydrogenase: Balat_0378.
- Chloroacetic acid <=> Glycolate. Chloroacetic acid + H2O <=> Glycolate + Hydrochloric acid (R05287, EC 3.8.1.2). Catalysed by 2-haloacid dehalogenase: Balat_0102, Balat_0478.
- L-Allothreonine <=> Glycine. L-Allothreonine <=> Glycine + Acetaldehyde (R06171, EC 4.1.2.48). Catalysed by threonine aldolase: Balat_0614.
- (R)-Lipoate <=> Lipoyl-AMP. ATP + (R)-Lipoate <=> Diphosphate + Lipoyl-AMP (R07770, EC 6.3.1.20). Catalysed by lipoate---protein ligase: Balat_1359.
- Linamarin <=> Acetone cyanohydrin. Linamarin + H2O <=> Acetone cyanohydrin + beta-D-Glucose (R10040, EC 3.2.1.21). Catalysed by beta-glucosidase: Balat_0049, Balat_1551; beta-glucosidase: Balat_0151.
- (S)-2-Aminobutanoate <=> 2-Oxobutanoate. (S)-2-Aminobutanoate + 2-Oxoglutarate <=> 2-Oxobutanoate + L-Glutamate (R10991, EC 2.6.1.42). Catalysed by branched-chain amino acid aminotransferase: Balat_0897.
- (S)-2-Aminobutanoate <=> gamma-L-Glutamyl-L-2-aminobutyrate. ATP + L-Glutamate + (S)-2-Aminobutanoate <=> ADP + Orthophosphate + gamma-L-Glutamyl-L-2-aminobutyrate (R10993, EC 6.3.2.2). Catalysed by glutamate---cysteine ligase: Balat_1309.
- (R)-Lipoate <=> Enzyme N6-(lipoyl)lysine. ATP + (R)-Lipoate + [Lipoyl-carrier protein]-L-lysine <=> Protein N6-(lipoyl)lysine + AMP + Diphosphate (R11143, EC 6.3.1.20). Catalysed by lipoate---protein ligase: Balat_1359.
- Isomaltose <=> D-Glucose. Isomaltose + H2O <=> alpha-D-Glucose + D-Glucose (R01718, EC 3.2.1.10). Catalysed by oligo-1,6-glucosidase: Balat_1593.
- (R)-Lipoate <=> Lipoylprotein. ATP + (R)-Lipoate + Glycine cleavage system H <=> Lipoylprotein + AMP + Diphosphate (R12433, EC 6.3.1.20). Catalysed by lipoate---protein ligase: Balat_1359.
- Dihydrolipoate <=> Dihydrolipoyl-AMP. ATP + Dihydrolipoate <=> Dihydrolipoyl-AMP + Diphosphate (R12434). Catalysed by lipoate---protein ligase: Balat_1359.
- Daidzin <=> Daidzein. Daidzin + H2O <=> Daidzein + beta-D-Glucose (R13051, EC 3.2.1.21). Catalysed by beta-glucosidase: Balat_0049, Balat_1551; beta-glucosidase: Balat_0151.

Other genes on the map:
- Balat_1435: F0F1 ATP synthase subunit A [K02108]
- Balat_1433: F0F1 ATP synthase subunit B [K02109]
- Balat_1434: ATP synthase C chain [K02110]
- Balat_1431: F0F1 ATP synthase subunit alpha [K02111; EC 7.1.2.2, 7.2.2.1]
- Balat_1429: F0F1 ATP synthase subunit beta [K02112; EC 7.1.2.2, 7.2.2.1]
- Balat_1432: F0F1 ATP synthase subunit delta [K02113]
- atpC (Balat_1428): F0F1 ATP synthase subunit epsilon [K02114]
- Balat_1430: F0F1 ATP synthase subunit gamma [K02115]
- peptidoglycan synthetase (Balat_1204): penicillin-binding protein 3 [K03587; EC 3.4.16.4]
- Balat_0086: penicillin binding protein transpeptidase [K05364]
- Balat_1270: transaminase [K08969; EC 2.6.1.117]
- Balat_0157: hypothetical protein [K18479; EC 5.3.1.31]

Modules complete in this genome:
- Valine/isoleucine biosynthesis, pyruvate => valine / 2-oxobutanoate => isoleucine (M00019)
- Serine biosynthesis, glycerate-3P => serine (M00020)
- Ornithine biosynthesis, glutamate => ornithine (M00028)
- De novo purine biosynthesis, PRPP + glutamine => IMP (M00048)
- De novo pyrimidine biosynthesis, glutamine (+ PRPP) => UMP (M00051)
- beta-Oxidation, acyl-CoA synthesis (M00086)
- Citrate cycle, first carbon oxidation, oxaloacetate => 2-oxoglutarate (M00010)
- Glycolysis, core module involving three-carbon compounds (M00002)
- Pentose phosphate pathway (Pentose phosphate cycle) (M00004)
- PRPP biosynthesis, ribose-5P => PRPP (M00005)
- Pentose phosphate pathway, oxidative phase, glucose-6P => ribulose-5P (M00006)
- Pentose phosphate pathway, non-oxidative phase, fructose-6P => ribose-5P (M00007)
- Proline biosynthesis, glutamate => proline (M00015)
- Lysine biosynthesis, succinyl-DAP pathway, aspartate => lysine (M00016)
- Methionine biosynthesis, aspartate => homoserine => methionine (M00017)
- Threonine biosynthesis, aspartate => homoserine => threonine (M00018)
- UDP-Glc biosynthesis, Glc => UDP-Glc (M00549)
- Galactose degradation, Leloir pathway, galactose => alpha-D-glucose-1P (M00632)
- UDP-Gal biosynthesis, Gal => UDP-Gal (M00554)
- Isoleucine biosynthesis, threonine => 2-oxobutanoate => isoleucine (M00570)
- F-type ATPase, prokaryotes and chloroplasts (M00157)
- Phosphate acetyltransferase-acetate kinase pathway, acetyl-CoA => acetate (M00579)
- Leucine biosynthesis, 2-oxoisovalerate => 2-oxoisocaproate (M00432)
- Fatty acid biosynthesis, elongation (M00083)
- Arginine biosynthesis, ornithine => arginine (M00844)
- Glycogen degradation, glycogen => glucose-6P (M00855)
- dTDP-L-Rha biosynthesis, Glc-1P => dTDP-L-Rha (M00793)
- UDP-GlcNAc biosynthesis, prokaryotes, Fru-6P => UDP-GlcNAc (M00909)
- Pyridoxal phosphate biosynthesis, R5P + glyceraldehyde-3P + glutamine => pyridoxal-P (M00916)
- Thiamine salvage pathway, HMP/HET => TMP (M00899)
- UDP-MurNAc biosynthesis, Fru-6P => UDP-MurNAc (M00995)
- UDP-GlcA/GalA biosynthesis, UDP-Glc => UDP-GlcA => UDP-GalA (M00999)
- UDP-Galf biosynthesis, UDP-Glc => UDP-Galf (M01004)

Related pathways:
- Glycolysis / Gluconeogenesis; Citrate cycle (TCA cycle); Pentose phosphate pathway; Pentose and glucuronate interconversions; Fructose and mannose metabolism; Galactose metabolism; Ascorbate and aldarate metabolism; Fatty acid biosynthesis; Fatty acid degradation; Secondary bile acid biosynthesis; Oxidative phosphorylation; Arginine biosynthesis; Purine metabolism; Pyrimidine metabolism; Alanine, aspartate and glutamate metabolism; Glycine, serine and threonine metabolism; Monobactam biosynthesis; Cysteine and methionine metabolism; Valine, leucine and isoleucine degradation; Valine, leucine and isoleucine biosynthesis; Lysine biosynthesis; Arginine and proline metabolism; Carbapenem biosynthesis; Histidine metabolism; Tyrosine metabolism; Phenylalanine metabolism; Phenylalanine, tyrosine and tryptophan biosynthesis; Novobiocin biosynthesis; Taurine and hypotaurine metabolism; Selenocompound metabolism; Cyanoamino acid metabolism; D-Amino acid metabolism; Glutathione metabolism; Starch and sucrose metabolism; Other glycan degradation; Other types of O-glycan biosynthesis; Mannose type O-glycan biosynthesis; Amino sugar and nucleotide sugar metabolism; Streptomycin biosynthesis; Polyketide sugar unit biosynthesis; Acarbose and validamycin biosynthesis; O-Antigen nucleotide sugar biosynthesis; O-Antigen repeat unit biosynthesis; Exopolysaccharide biosynthesis; Peptidoglycan biosynthesis; Teichoic acid biosynthesis; Glycerolipid metabolism; Inositol phosphate metabolism; Glycerophospholipid metabolism; Sphingolipid metabolism; Pyruvate metabolism; Chloroalkane and chloroalkene degradation; Naphthalene degradation; Glyoxylate and dicarboxylate metabolism; Propanoate metabolism; Butanoate metabolism; C5-Branched dibasic acid metabolism; One carbon pool by folate; Methane metabolism; Carbon fixation by Calvin cycle; Other carbon fixation pathways; Thiamine metabolism; Riboflavin metabolism; Vitamin B6 metabolism; Nicotinate and nicotinamide metabolism; Pantothenate and CoA biosynthesis; Biotin metabolism; Lipoic acid metabolism; Folate biosynthesis; Terpenoid backbone biosynthesis; Nitrogen metabolism; Sulfur metabolism; Degradation of flavonoids; Biosynthesis of various plant secondary metabolites
